One subsystem of Escherichia_coli_K12_SEED_model (ErlonMendes/Engenharia-Quimica-MATLAB), a genome-scale metabolic model of Escherichia coli K-12: 4 reactions and 2 genes.

reaction | equation | compartment | EC | gene rule | PMID
ATP:cobinamide Cobeta-adenosyltransferase | ATP + Cobinamide <-> Triphosphate + Adenosyl cobinamide | cytosol | 2.5.1.17 | peg.1257 | -
cob(I)alamin adenosyltransferase | ATP + Cbl <-> Calomide + Triphosphate | cytosol | 2.5.1.17 | peg.1257 | -
Adenosyl cobinamide kinase | ATP + Adenosyl cobinamide <-> ADP + H+ + Adenosyl cobinamide phosphate | cytosol | 2.7.1.156 | peg.1967 | -
rxn04413 | GTP + Adenosyl cobinamide <-> GDP + H+ + Adenosyl cobinamide phosphate | cytosol | 2.7.1.156 | peg.1967 | -

Genes: peg.1967, peg.1257

Subsystem: Coenzyme B12 biosynthesis